One subsystem of RehMBEL1391 (m-jahn/genome-scale-models), a genome-scale metabolic model of Cupriavidus necator H16: 17 reactions and 22 genes.

1. ribose-5-phosphate isomerase, EC 5.3.1.6
   alpha-D-Ribose 5-phosphate <=> D-Ribulose 5-phosphate  (cytosol)
   Genes: H16_A2345

2. ribulose 5-phosphate 3-epimerase, EC 5.1.3.1
   D-Ribulose 5-phosphate <=> D-Xylulose 5-phosphate  (cytosol)
   Genes: H16_B1391 or H16_A3317

3. transketolase, EC 2.2.1.1
   alpha-D-Ribose 5-phosphate + D-Xylulose 5-phosphate <=> Sedoheptulose 7-phosphate + D-Glyceraldehyde 3-phosphate  (cytosol)
   Genes: H16_B1388 or H16_A3147

4. transaldolase, EC 2.2.1.2
   D-Glyceraldehyde 3-phosphate + Sedoheptulose 7-phosphate <=> D-Erythrose 4-phosphate + D-Fructose 6-phosphate  (cytosol)
   Genes: H16_A2346

5. transketolase, EC 2.2.1.1
   D-Erythrose 4-phosphate + D-Xylulose 5-phosphate <=> D-Glyceraldehyde 3-phosphate + D-Fructose 6-phosphate  (cytosol)
   Genes: H16_B1388 or H16_A3147

6. arabinose-5-phosphate isomerase, EC 5.3.1.13
   D-Ribulose 5-phosphate <=> D-Arabinose 5-phosphate  (cytosol)
   Genes: H16_A0391

7. glucose 6-phosphate dehydrogenase, EC 1.1.1.49
   D-Glucose 6-phosphate + NADP+ <=> H+ + 6-phospho-D-glucono-1,5-lactone + Nicotinamide adenine dinucleotide phosphate -reduced  (cytosol)
   Genes: H16_B2566 or H16_B1501 or H16_A0316

8. 6-phosphogluconolactonase, EC 3.1.1.31
   H2O + 6-phospho-D-glucono-1,5-lactone => H+ + 6-Phospho-D-gluconate  (cytosol)
   Genes: H16_B2565

9. phosphogluconate 2-dehydrogenase, EC 1.1.1.43
   NADP+ + 6-Phospho-D-gluconate => H+ + Nicotinamide adenine dinucleotide phosphate -reduced + 2-Dehydro-D-gluconate 6-phosphate  (cytosol)
   Genes: H16_B1813

10. phosphogluconate 2-dehydrogenase, EC 1.1.1.43
   NAD+ + 6-Phospho-D-gluconate => H+ + Nicotinamide adenine dinucleotide -reduced + 2-Dehydro-D-gluconate 6-phosphate  (cytosol)
   Genes: H16_B1813

11. 6-phosphogluconate dehydratase, EC 4.2.1.12
   6-Phospho-D-gluconate => 2-Dehydro-3-deoxy-6-phospho-Dgluconate + H2O  (cytosol)
   Genes: H16_A1178 or H16_B2567

12. 2-dehydro-3-deoxy-phosphogluconate aldolase, EC 4.1.2.14
   2-Dehydro-3-deoxy-6-phospho-Dgluconate => D-Glyceraldehyde 3-phosphate + Pyruvate  (cytosol)
   Genes: H16_B1213

13. ribose-1,5-bisphosphokinase, EC 2.7.4.23
   ATP + H+ + D-Ribose 1,5-bisphosphate => ADP + 5-Phospho-alpha-D-ribose  (cytosol)
   Genes: H16_B1291

14. phosphoribosylpyrop hosphate synthetase, EC 2.7.6.1
   ATP + alpha-D-Ribose 5-phosphate <=> H+ + 5-Phospho-alpha-D-ribose + AMP  (cytosol)
   Genes: H16_A0372

15. gluconolactonase, EC 3.1.1.17
   H2O + D-Glucono-1,5-lactone => D-Gluconate + H+  (cytosol)
   Genes: H16_B0345 or H16_A3012 or H16_B1441

16. gluconokinase, EC 2.7.1.12
   D-Gluconate + ATP => H+ + ADP + 6-Phospho-D-gluconate  (cytosol)
   Genes: H16_A1179

17. 2-dehydro-3-deoxygluconokinase, EC 2.7.1.45
   ATP + 2-Dehydro-3-deoxy-D-gluconate => ADP + 2-Dehydro-3-deoxy-6-phospho-Dgluconate + H+  (cytosol)
   Genes: H16_B1212

Genes: H16_A2346, H16_B1813, H16_A2345, H16_B1391, H16_A3317, H16_B2566, H16_B1501, H16_A0316, H16_B1388, H16_A3147, H16_B2565, H16_B1291, H16_B0345, H16_A3012, H16_B1441, H16_A0391, H16_A1179, H16_A1178, H16_B2567, H16_B1213, H16_A0372, H16_B1212

Subsystem: Pentose Phosphate Pathway